Pantothenate and CoA biosynthesis in Marinomonas mediterranea (strain ATCC 700492 / JCM 21426 / NBRC 103028 / MMB-1)
Subsystem of Path2Models BMID000000140467, a genome-scale metabolic model of Marinomonas mediterranea (strain ATCC 700492 / JCM 21426 / NBRC 103028 / MMB-1). It holds 20 reactions and 34 genes.
The model assigns no subsystems; reactions are grouped by the KEGG pathway of their KEGG reaction, so a group may be only a fragment of its pathway. Arrows are two-way because the pipeline did not curate directions.

1. pyruvate:pyruvate acetaldehydetransferase (decarboxylating) (MNXR392_i), EC 2.2.1.6, 4.1.3.18
   H(+) + 2 pyruvate <-> CO(2) + 2-acetyllactate  (intracellular)
   Genes: Marme_1197 or Marme_1198 or MetaCyc_GCPW_1229_MONOMER or MetaCyc_GCPW_839_MONOMER or MetaCyc_GCPW_1228_MONOMER

2. 2,3-Dihydroxy-3-methylbutanoate:NADP+ oxidoreductase (isomerizing) (MNXR3145_i), EC 1.1.1.86
   H(+) + 2-acetyllactate + NADPH <-> NADP(+) + 2,3-dihydroxy-3-methylbutanoate  (intracellular)
   Genes: Marme_2393 or MetaCyc_GCPW_2452_MONOMER

3. 2,3-Dihydroxy-3-methylbutanoate hydro-lyase (MNXR1535_i), EC 4.2.1.9
   2,3-dihydroxy-3-methylbutanoate <-> H2O + 3-methyl-2-oxobutanoate  (intracellular)
   Genes: Marme_0717 or MetaCyc_GCPW_734_MONOMER

4. L-Valine:2-oxoglutarate aminotransferase (MNXR32586_i), EC 2.6.1.42, 2.6.1.6
   3-methyl-2-oxobutanoate + L-glutamate <-> L-valine zwitterion + 2-oxoglutarate  (intracellular)
   Genes: Marme_0212 or Marme_2297 or MetaCyc_GCPW_212_MONOMER

5. 5,10-Methylenetetrahydrofolate:3-methyl-2-oxobutanoate hydroxymethyltransferase (MNXR3626_i), EC 2.1.2.11
   (6R)-5,10-methylenetetrahydrofolate + H2O + 3-methyl-2-oxobutanoate <-> (6S)-5,6,7,8-tetrahydrofolate + 2-dehydropantoate  (intracellular)
   Genes: Marme_3609 or MetaCyc_GCPW_3701_MONOMER

6. (R)-Pantoate:NADP+ 2-oxidoreductase (MNXR1788_i), EC 1.1.1.169
   H(+) + NADPH + 2-dehydropantoate <-> NADP(+) + (R)-pantoate  (intracellular)
   Genes: Marme_2063 or Marme_3625 or MetaCyc_GCPW_2116_MONOMER or MetaCyc_GCPW_3717_MONOMER

7. (R)-Pantoate:beta-alanine ligase (AMP-forming) (MNXR4088_i), EC 6.3.2.1
   H(+) + diphosphate(3-) + AMP + (R)-pantothenate <-> beta-alanine zwitterion + ATP + (R)-pantoate  (intracellular)
   Genes: Marme_3610 or MetaCyc_GCPW_3702_MONOMER

8. L-aspartate 1-carboxy-lyase (beta-alanine-forming) (MNXR855_i), EC 4.1.1.11, 4.1.1.15
   H(+) + L-aspartate(1-) <-> CO(2) + beta-alanine zwitterion  (intracellular)
   Genes: Marme_1134 or MetaCyc_GCPW_1165_MONOMER

9. Pantothenate amidohydrolase (MNXR6078_i), EC 3.5.1.22
   H2O + (R)-pantothenate <-> beta-alanine zwitterion + (R)-pantoate  (intracellular)
   Genes: Marme_3610

10. N-[(R)-4'-Phosphopantothenoyl]-L-cysteine carboxy-lyase (MNXR4382_i), EC 4.1.1.36
   H(+) + N-[(R)-4-phosphonatopantothenoyl]-L-cysteinate <-> CO(2) + D-pantetheine 4'-phosphate  (intracellular)
   Genes: Marme_0509 or MetaCyc_GCPW_516_MONOMER

11. ATP:pantothenate 4'-phosphotransferase (MNXR5843_i), EC 2.7.1.33, 2.7.1.34
   H(+) + D-pantetheine 4'-phosphate + ADP <-> pantetheine + ATP  (intracellular)
   Genes: Marme_0223

12. ATP:pantetheine-4'-phosphate adenylyltransferase (MNXR4514_i), EC 2.7.7.3
   H(+) + ATP + D-pantetheine 4'-phosphate <-> diphosphate(3-) + 3'-dephospho-CoA(2-)  (intracellular)
   Genes: Marme_3697 or MetaCyc_GCPW_3791_MONOMER

13. ATP:dephospho-CoA 3'-phosphotransferase (MNXR1772_i), EC 2.7.1.24
   H(+) + CoA + ADP <-> ATP + 3'-dephospho-CoA(2-)  (intracellular)
   Genes: Marme_2031 or MetaCyc_GCPW_2084_MONOMER

14. Dephospho-CoA nucleotidohydrolase (MNXR1773_i), EC 3.6.1.9
   H2O + 3'-dephospho-CoA(2-) <-> 2 H(+) + AMP + D-pantetheine 4'-phosphate  (intracellular)
   Genes: Marme_3697

15. [Acyl-carrier-protein] 4'-pantetheine-phosphohydrolase (MNXR35616_i), EC 3.1.4.14
   H2O + holo-[acyl-carrier protein] <-> apo-[acyl-carrier protein] + D-pantetheine 4'-phosphate  (intracellular)
   Genes: MetaCyc_GCPW_2936_MONOMER

16. CoA:apo-[acyl-carrier-protein] pantetheinephosphotransferase (MNXR35618_i), EC 2.7.8.-, 2.7.8.7
   CoA + apo-[acyl-carrier protein] <-> adenosine 3',5'-bisphosphate + holo-[acyl-carrier protein]  (intracellular)
   Genes: Marme_1117 or MetaCyc_GCPW_1148_MONOMER or MetaCyc_GCPW_2901_MONOMER

17. (R)-4'-Phosphopantothenate:L-cysteine ligase (MNXR4401_i), EC 6.3.2.5
   H(+) + diphosphate(3-) + AMP + N-[(R)-4-phosphonatopantothenoyl]-L-cysteinate <-> ATP + (R)-4'-phosphopantothenate + L-cysteine zwitterion  (intracellular)
   Genes: Marme_0509

18. (R)-4'-Phosphopantothenate:L-cysteine ligase (MNXR4400_i), EC 6.3.2.5
   (R)-4'-phosphopantothenate + L-cysteine zwitterion + CTP(3-) <-> H(+) + diphosphate(3-) + CMP + N-[(R)-4-phosphonatopantothenoyl]-L-cysteinate  (intracellular)
   Genes: Marme_0509 or MetaCyc_GCPW_516_MONOMER

19. ATP:pantothenate 4'-phosphotransferase (MNXR15661_i), EC 2.7.1.33
   H(+) + N-[(R)-4-phosphonatopantothenoyl]-L-cysteinate + ADP <-> ATP + N-[(R)-pantothenoyl]-L-cysteinate  (intracellular)
   Genes: Marme_0223

20. ATP:pantothenate 4'-phosphotransferase (MNXR4362_i), EC 2.7.1.33
   H(+) + (R)-4'-phosphopantothenate + ADP <-> ATP + (R)-pantothenate  (intracellular)
   Genes: Marme_0223 or MetaCyc_GCPW_223_MONOMER

Genes: Marme_0212, Marme_2297, MetaCyc_GCPW_212_MONOMER, Marme_0717, MetaCyc_GCPW_734_MONOMER, Marme_1197, Marme_1198, MetaCyc_GCPW_1229_MONOMER, MetaCyc_GCPW_839_MONOMER, MetaCyc_GCPW_1228_MONOMER, Marme_3610, MetaCyc_GCPW_3702_MONOMER, Marme_1134, MetaCyc_GCPW_1165_MONOMER, Marme_2031, MetaCyc_GCPW_2084_MONOMER, Marme_1117, MetaCyc_GCPW_1148_MONOMER, MetaCyc_GCPW_2901_MONOMER, Marme_0223, Marme_0509, MetaCyc_GCPW_516_MONOMER, MetaCyc_GCPW_223_MONOMER, Marme_2063, Marme_3625, MetaCyc_GCPW_2116_MONOMER, MetaCyc_GCPW_3717_MONOMER, Marme_3609, MetaCyc_GCPW_3701_MONOMER, Marme_2393, MetaCyc_GCPW_2452_MONOMER, Marme_3697, MetaCyc_GCPW_3791_MONOMER, MetaCyc_GCPW_2936_MONOMER